One subsystem of bin_023 (David-Lee86/min-com-choc), a genome-scale metabolic model of an organism or community that the file does not name: 4 reactions and 9 genes.

- H+ + α-D-glucopyranose 1-phosphate + ATP -> ADP-α-D-glucose + diphosphate in the cytosol. ATP:alpha-D-glucose-1-phosphate adenyltransferase, encoded by bin_023_contig90_82383_83660_+.
- ADP-α-D-glucose + a (1→4)-α-D-glucan -> ADP + a (1→4)-α-D-glucan in the cytosol. ADP-glucose:1,4-alpha-D-glucan 4-alpha-D-glucosyltransferase, encoded by (bin_023_contig90_84308_85087_+) or (bin_023_contig90_83694_84299_+).
- a (1→4)-α-D-glucan -> a glycogen in the cytosol. (1->4)-alpha-D-glucan:(1->4)-alpha-D-glucan 6-alpha-D-[(1->4)-alpha-D-glucano]-transferase, encoded by (bin_023_contig90_78197_78589_+) or (bin_023_contig90_78792_79736_+).
- α-D-glucopyranose 1-phosphate <-> D-glucopyranose 6-phosphate in the cytosol. alpha-D-Glucose 1-phosphate 1,6-phosphomutase, encoded by (bin_023_contig8_11741_11971_+) or (bin_023_contig8_10987_11364_+) or (bin_023_contig8_11547_11741_+) or (bin_023_contig45_15589_17232_+).

Genes: bin_023_contig90_84308_85087_+, bin_023_contig90_83694_84299_+, bin_023_contig90_82383_83660_+, bin_023_contig90_78197_78589_+, bin_023_contig90_78792_79736_+, bin_023_contig8_11741_11971_+, bin_023_contig8_10987_11364_+, bin_023_contig8_11547_11741_+, bin_023_contig45_15589_17232_+

Subsystem: glycogen biosynthesis I (from ADP-D-Glucose)